# Cardiolipin Biosynthesis CL(18:0/18:0/22:6(4Z,7Z,10Z,13Z,16Z,19Z)/20:4(5Z,8Z,11Z,14Z)) (SMP0093565, PW094586)

Organism: Rattus norvegicus
Category: Metabolic

## Description
Cardiolipin (CL) is an important component of the inner mitochondrial membrane where it constitutes about 20% of the total lipid composition. It is essential for the optimal function of numerous enzymes that are involved in mitochondrial energy metabolism (Wikipedia). Cardiolipin biosynthesis occurs mainly in the mitochondria, but there also exists an alternative synthesis route for CDP-diacylglycerol that takes place in the endoplasmic reticulum. This second route may supplement this pathway. All membrane-localized enzymes are coloured dark green in the image. First, dihydroxyacetone phosphate (or glycerone phosphate) from glycolysis is used by the cytosolic enzyme glycerol-3-phosphate dehydrogenase [NAD(+)] to synthesize sn-glycerol 3-phosphate. Second, the mitochondrial outer membrane enzyme glycerol-3-phosphate acyltransferase esterifies an acyl-group to the sn-1 position of sn-glycerol 3-phosphate to form 1-acyl-sn-glycerol 3-phosphate (lysophosphatidic acid or LPA). Third, the enzyme 1-acyl-sn-glycerol-3-phosphate acyltransferase converts LPA into phosphatidic acid (PA or 1,2-diacyl-sn-glycerol 3-phosphate) by esterifying an acyl-group to the sn-2 position of the glycerol backbone. PA is then transferred to the inner mitochondrial membrane to continue cardiolipin synthesis. Fourth, magnesium-dependent phosphatidate cytidylyltransferase catalyzes the conversion of PA into CDP-diacylglycerol. Fifth, CDP-diacylglycerol--glycerol-3-phosphate 3-phosphatidyltransferase synthesizes phosphatidylglycerophosphate (PGP). Sixth, phosphatidylglycerophosphatase and protein-tyrosine phosphatase dephosphorylates PGP to form phosphatidylglycerol (PG). Last, cardiolipin synthase catalyzes the synthesis of cardiolipin by transferring a phosphatidyl group from a second CDP-diacylglycerol to PG. It requires a divalent metal cation cofactor.

## Reactions
1. NADH + Dihydroxyacetone phosphate + Hydrogen Ion => NAD + Glycerol 3-phosphate; catalysed by Glycerol-3-phosphate dehydrogenase [NAD(+)], cytoplasmic (Gpd1l)
2. Stearoyl-CoA + Glycerol 3-phosphate => Coenzyme A + LPA(18:0/0:0); catalysed by Glycerol-3-phosphate acyltransferase 2, mitochondrial (Gpat2)
3. Stearoyl-CoA + LPA(18:0/0:0) => Coenzyme A + PA(18:0/18:0); catalysed by 1-acylglycerol-3-phosphate O-acyltransferase 1
4. Transport: PA(18:0/18:0) [Mitochondrial Outer Membrane] => PA(18:0/18:0) [Mitochondrial Inner Membrane]
5. Cytidine triphosphate + PA(18:0/18:0) => Pyrophosphate + CDP-DG(18:0/18:0); catalysed by Phosphatidate cytidylyltransferase (Cds2); EC 2.7.7.41
6. CDP-DG(18:0/18:0) + Glycerol 3-phosphate => Cytidine monophosphate + PGP(18:0/18:0); catalysed by CDP-diacylglycerol--glycerol-3-phosphate 3-phosphatidyltransferase (Pgs1); EC 2.7.8.5
7. Water + PGP(18:0/18:0) => PG(18:0/18:0) + Phosphate; catalysed by Phosphatidylglycerophosphatase and protein-tyrosine phosphatase 1 (Ptpmt1)
8. PG(18:0/18:0) + CDP-DG(22:6(4Z,7Z,10Z,13Z,16Z,19Z)/20:4(5Z,8Z,11Z,14Z)) => Cytidine monophosphate + CL(18:0/18:0/22:6(4Z,7Z,10Z,13Z,16Z,19Z)/20:4(5Z,8Z,11Z,14Z)); catalysed by Cardiolipin synthase (CMP-forming) (Crls1)

## Linked pathways
Glycolysis via Dihydroxyacetone phosphate

## Proteins
Phosphatidate cytidylyltransferase (Cds2, G3V8W2); Phosphatidylglycerophosphatase and protein-tyrosine phosphatase 1 (Ptpmt1, G3V7B6); CDP-diacylglycerol--glycerol-3-phosphate 3-phosphatidyltransferase (Pgs1, D4A5W8); Cardiolipin synthase (CMP-forming) (Crls1, Q5U2V5); Glycerol-3-phosphate dehydrogenase [NAD(+)] (Gpd1l, D3ZAP9); Glycerol-3-phosphate acyltransferase 2, mitochondrial (Gpat2, D3ZI76); 1-acylglycerol-3-phosphate O-acyltransferase 1

## Metabolites
CDP-DG(18:0/18:0); CDP-DG(22:6(4Z,7Z,10Z,13Z,16Z,19Z)/20:4(5Z,8Z,11Z,14Z)); CL(18:0/18:0/22:6(4Z,7Z,10Z,13Z,16Z,19Z)/20:4(5Z,8Z,11Z,14Z)); Coenzyme A; Cytidine monophosphate; Cytidine triphosphate; Dihydroxyacetone phosphate; Glycerol 3-phosphate; Hydrogen Ion; LPA(18:0/0:0); NAD; NADH; PA(18:0/18:0); PG(18:0/18:0); PGP(18:0/18:0); Phosphate; Pyrophosphate; Stearoyl-CoA; Water